Exchange/demand reaction in Streptococcus pneumoniae PNI0010
Subsystem of AGORA2 Streptococcus pneumoniae PNI0010, a genome-scale metabolic model of Streptococcus pneumoniae PNI0010, version 2.01. It holds 155 reactions and 108 genes.

1. Demand for ATP, Cytosolic (DM_atp_c_)
   ATP + H2O => ADP + H+ + phosphate  (cytosol)

2. DNA replication (dreplication)
   => DNA replication  (cytosol)
   Genes: PNI0010_RS09290 and unknown gene and PNI0010_RS13695 and PNI0010_RS08680 and PNI0010_RS03300 and PNI0010_RS11990 and PNI0010_RS10385 and PNI0010_RS10390 and PNI0010_RS12000 and PNI0010_RS09295 and PNI0010_RS12215 and PNI0010_RS06330 and PNI0010_RS13105 and PNI0010_RS13900 and PNI0010_RS12415 and unknown gene and PNI0010_RS07735 and PNI0010_RS06530 and PNI0010_RS06460 and PNI0010_RS08545 and PNI0010_RS12055 and PNI0010_RS03425 and PNI0010_RS03280

3. Protein biosynthesis (pbiosynthesis)
   => Protein biosynthesis  (cytosol)
   Genes: PNI0010_RS11550 and PNI0010_RS05305 and PNI0010_RS05530 and PNI0010_RS05355 and PNI0010_RS09775 and PNI0010_RS10935 and PNI0010_RS05280 and PNI0010_RS06850 and PNI0010_RS13740 and PNI0010_RS07740 and PNI0010_RS05525 and PNI0010_RS11555 and PNI0010_RS08675 and PNI0010_RS03490 and PNI0010_RS07425 and unknown gene and PNI0010_RS05295 and PNI0010_RS10885 and PNI0010_RS05240 and PNI0010_RS05230 and PNI0010_RS05265 and PNI0010_RS05350 and PNI0010_RS12540 and PNI0010_RS13470 and PNI0010_RS09545 and PNI0010_RS10235 and PNI0010_RS05330 and PNI0010_RS10945 and PNI0010_RS12545 and PNI0010_RS11010 and PNI0010_RS07145 and (PNI0010_RS12610 or PNI0010_RS09885 or PNI0010_RS10795) and PNI0010_RS09695 and PNI0010_RS06995 and PNI0010_RS05455 and PNI0010_RS13810 and PNI0010_RS05940 and PNI0010_RS10305 and PNI0010_RS05320 and PNI0010_RS09585 and PNI0010_RS04660 and PNI0010_RS08300 and PNI0010_RS08150 and PNI0010_RS05310 and PNI0010_RS11675 and PNI0010_RS06705 and PNI0010_RS05255 and PNI0010_RS06675 and PNI0010_RS05250 and PNI0010_RS05650 and PNI0010_RS09880 and PNI0010_RS08170 and PNI0010_RS05300 and PNI0010_RS05285 and PNI0010_RS10430 and PNI0010_RS05245 and PNI0010_RS07730 and PNI0010_RS03330 and PNI0010_RS05270 and PNI0010_RS05315 and PNI0010_RS10185 and unknown gene and PNI0010_RS05275 and PNI0010_RS03340 and PNI0010_RS03670 and PNI0010_RS11560 and PNI0010_RS05645 and PNI0010_RS05360 and PNI0010_RS06855 and PNI0010_RS05290 and PNI0010_RS11535 and PNI0010_RS05260 and PNI0010_RS05370 and PNI0010_RS05235 and PNI0010_RS07420 and unknown gene and PNI0010_RS05325

4. RNA transcription (rtranscription)
   => RNA transcription  (cytosol)
   Genes: unknown gene and PNI0010_RS11085 and PNI0010_RS05365 and PNI0010_RS13110 and PNI0010_RS10645 and PNI0010_RS03835 and PNI0010_RS06360 and PNI0010_RS03840 and unknown gene and PNI0010_RS06465 and PNI0010_RS13760 and PNI0010_RS07815 and PNI0010_RS06365

Boundary reactions, cytosol, leaves the system: 5-deoxyribose; 5-Methylthio-D-ribose; Hydroquinone; Sodium; Ubiquinol-8; teichuronic acid (GlcA + GalNac, 45 repeating unit).

Boundary reactions, cytosol, both ways: 4,5-dihydroxy-2,3-pentanedione; Produced biomass; Peptidoglycan polymer (n-1 subunits).

Boundary reactions, extracellular space, both ways: meso-2,6-Diaminoheptanedioate; 4-Aminobenzoate; 4-Amino-5-hydroxymethyl-2-methylpyrimidine; 7-Aminoclonazepam; Tyr-194 of apo-glycogenin protein (primer for glycogen synthesis); Acetate; Acetaldehyde; N-acetyl-D-glucosamine; N-acetylneuraminate; Adenine; Adenosylcobalamin; L-alanyl-L-aspartate; L-alanyl-L-glutamine; L-alanyl-L-glutamate; L-alanylglycine; L-alanyl-L-histidine; L-alanyl-L-leucine; L-alanyl-L-threonine; 7-Amino Nitrozepam; L-arabinose; Arbutin; L-arginine; L-asparagine; L-aspartate; Biotin; calcium(2+); Cadmium; cellobiose; L-cysteinylglycine; Chloramphenicol; Chloride; Carbon dioxide; Co2+; Cu2+; L-cysteine; Clonazepam; Gemcitabine; 2,2-Difluorodeoxyuridine; Ethanol; formaldehyde; Fe2+; Fe3+; Folate; Formate; D-Fructose; D-Galactose; galactitol; D-Glucosamine; D-glucose; D-glucuronate; L-glutamine; L-glutamate; Glycine; Glycyl-L-asparagine; Glycyl-L-aspartate; glycine betaine; Glycerol; Gly-Cys; Glycyl-L-glutamine; Glycyl-L-glutamate; glycogen, structure 2 (glycogenin-1,6-{7[1,4-Glc], 4[1,4-Glc]}); glycogen, structure 4 (glycogenin-1,6-{2[1,4-Glc], [1,4-Glc]}); glycogen, structure 5 (glycogenin-2[1,4-Glc]); Glycylleucine; Glycyl-L-methionine; Glycylphenylalanine; Glycylproline; Glycyl-L-tyrosine; proton; Water; Hydrogen sulfide; hyaluronan; hyaluronan degradation product 1; hyaluronan biosynthesis, precursor 1; Hg2+; L-histidine; L-isoleucine; Chicory inulin; potassium; Kestose (2 fru, 1 glc inulin-type fructo-oligosaccharide); Kestopentaose (4 fru, 1 glc inulin-type fructo-oligosaccharide); Kestotetraose (3 fru, 1 glc inulin-type fructo-oligosaccharide); L-lactate; Lactulose; Lactose; L-leucine; L-lysine; Maltose; Maltohexaose; maltotriose; D-Mannose; mannotriose (beta-1,4); D-Methionine; L-methionine; L-methionyl-L-alanine; L-methionine-R-sulfoxide; L-Methionine Sulfoxide; magnesium; Mn2+; D-Mannitol; Menaquinone 7; Sodium; Nicotinate; Nicotinamide; Nitrosochloramphenicol; Ammonium; NMN; Nitrate; Nitrazepam, Benzalin, Neozepam; O2; Ornithine; Lead; L-phenylalanine; Protoheme; hydrogenphosphate; (R)-Pantothenate; L-proline; Putrescine; Pyridoxine; Ubiquinone-8; Raffinose; Riboflavin; Salicin; D-glucitol; sulfate; Spermidine; Stachyose; Succinate; Sucrose; Thiamin; L-threonine; trimethylamine; Trimethylamine N-oxide; Trehalose; L-tryptophan; L-tyrosine; uracil; Urea; L-valine; Xanthine; aldehydo-D-xylose; Zinc.

Genes: PNI0010_RS09290, PNI0010_RS13695, PNI0010_RS08680, PNI0010_RS03300, PNI0010_RS11990, PNI0010_RS10385, PNI0010_RS10390, PNI0010_RS12000, PNI0010_RS09295, PNI0010_RS12215, PNI0010_RS06330, PNI0010_RS13105, PNI0010_RS13900, PNI0010_RS12415, PNI0010_RS07735, PNI0010_RS06530, PNI0010_RS06460, PNI0010_RS08545, PNI0010_RS12055, PNI0010_RS03425, PNI0010_RS03280, PNI0010_RS11550, PNI0010_RS05305, PNI0010_RS05530, PNI0010_RS05355, PNI0010_RS09775, PNI0010_RS10935, PNI0010_RS05280, PNI0010_RS06850, PNI0010_RS13740, PNI0010_RS07740, PNI0010_RS05525, PNI0010_RS11555, PNI0010_RS08675, PNI0010_RS03490, PNI0010_RS07425, PNI0010_RS05295, PNI0010_RS10885, PNI0010_RS05240, PNI0010_RS05230, PNI0010_RS05265, PNI0010_RS05350, PNI0010_RS12540, PNI0010_RS13470, PNI0010_RS09545, PNI0010_RS10235, PNI0010_RS05330, PNI0010_RS10945, PNI0010_RS12545, PNI0010_RS11010, PNI0010_RS07145, PNI0010_RS12610, PNI0010_RS09885, PNI0010_RS10795, PNI0010_RS09695, PNI0010_RS06995, PNI0010_RS05455, PNI0010_RS13810, PNI0010_RS05940, PNI0010_RS10305, PNI0010_RS05320, PNI0010_RS09585, PNI0010_RS04660, PNI0010_RS08300, PNI0010_RS08150, PNI0010_RS05310, PNI0010_RS11675, PNI0010_RS06705, PNI0010_RS05255, PNI0010_RS06675, PNI0010_RS05250, PNI0010_RS05650, PNI0010_RS09880, PNI0010_RS08170, PNI0010_RS05300, PNI0010_RS05285, PNI0010_RS10430, PNI0010_RS05245, PNI0010_RS07730, PNI0010_RS03330, PNI0010_RS05270, PNI0010_RS05315, PNI0010_RS10185, PNI0010_RS05275, PNI0010_RS03340, PNI0010_RS03670, PNI0010_RS11560, PNI0010_RS05645, PNI0010_RS05360, PNI0010_RS06855, PNI0010_RS05290, PNI0010_RS11535, PNI0010_RS05260, PNI0010_RS05370, PNI0010_RS05235, PNI0010_RS07420, PNI0010_RS05325, PNI0010_RS11085, PNI0010_RS05365, PNI0010_RS13110, PNI0010_RS10645, PNI0010_RS03835, PNI0010_RS06360, PNI0010_RS03840, PNI0010_RS06465, PNI0010_RS13760, PNI0010_RS07815, PNI0010_RS06365